A KEGG organism pathway
Organism: Streptomyces longhuiensis (Prokaryotes > Bacteria > Actinomycetota > Streptomyces) (part 8 of 10)
The steps and any description are KEGG's general ones. This genome's genes are matched to them by orthology.

Further reactions
  CMP <=> Cytidine. dCTP + Cytidine <=> dCDP + CMP (R02371). Catalysed by uridine kinase: LGI35_27500.
  CMP <=> Cytidine. dUTP + Cytidine <=> dUDP + CMP (R02372). Catalysed by uridine kinase: LGI35_27500.
  CDP <=> CMP. ATP + CMP <=> ADP + CDP (R00512, EC 2.7.4.25). Catalysed by CMP/dCMP kinase: cmk (LGI35_12340).
  dCTP <=> dUTP. dCTP + H2O <=> dUTP + Ammonia (R02325, EC 3.5.4.13). Catalysed by dCTP deaminase: dcd (LGI35_23960).
  dUDP <=> dUMP. ATP + dUMP <=> ADP + dUDP (R02098, EC 2.7.4.9). Catalysed by dTMP kinase: tmk.
  D-Proline <=> 1-Pyrroline-2-carboxylate. D-Proline + Oxygen <=> 1-Pyrroline-2-carboxylate + Hydrogen peroxide (R02894, EC 1.4.3.3). Catalysed by D-amino-acid oxidase: LGI35_35390.
  Cadaverine <=> 5-Aminopentanal. Cadaverine + H2O + Oxygen <=> 5-Aminopentanal + Ammonia + Hydrogen peroxide (R06740, EC 1.4.3.21). Catalysed by primary-amine oxidase: LGI35_33210.
  L-Serine <=> Dehydroalanine. L-Serine <=> Dehydroalanine + H2O (R00590, EC 4.3.1.17). Catalysed by L-serine dehydratase: LGI35_29970.
  L-Serine <=> L-Cysteine. L-Serine + Hydrogen sulfide <=> L-Cysteine + H2O (R00891, EC 4.2.1.22). Catalysed by cystathionine beta-synthase: LGI35_02125, LGI35_19875.
  L-Serine <=> 5,10-Methylenetetrahydromethanopterin. L-Serine + 5,6,7,8-Tetrahydromethanopterin <=> 5,10-Methylenetetrahydromethanopterin + Glycine + H2O (R09099, EC 2.1.2.1). Catalysed by glycine hydroxymethyltransferase: LGI35_04865, LGI35_27055, LGI35_29440, LGI35_29975.
  D-Glycerate <=> 2-Hydroxy-3-oxopropanoate. D-Glycerate + NAD+ <=> 2-Hydroxy-3-oxopropanoate + NADH + H+ (R01745, EC 1.1.1.60). Catalysed by 2-hydroxy-3-oxopropionate reductase: LGI35_33830.
  D-Glycerate <=> 2-Hydroxy-3-oxopropanoate. D-Glycerate + NADP+ <=> 2-Hydroxy-3-oxopropanoate + NADPH + H+ (R01747, EC 1.1.1.60). Catalysed by 2-hydroxy-3-oxopropionate reductase: LGI35_33830.
  Chitin <=> N-Acetyl-D-glucosamine. Chitin + H2O <=> N-Acetyl-D-glucosamine + Chitin (R01206, EC 3.2.1.14). Catalysed by chitinase: LGI35_10335, LGI35_29500.
  Chitosan <=> D-Glucosaminide. Chitosan + H2O <=> D-Glucosaminide + Chitosan (R02833, EC 3.2.1.132). Catalysed by chitosanase: LGI35_14015.
  Chitin <=> Chitobiose. Chitin + H2O <=> Chitobiose + Chitin (R02334, EC 3.2.1.14). Catalysed by chitinase: LGI35_10335, LGI35_29500.
  Chitobiose <=> N-Acetyl-D-glucosamine. Chitobiose + H2O <=> 2 N-Acetyl-D-glucosamine (R00022, EC 3.2.1.52). Catalysed by beta-N-acetylhexosaminidase: LGI35_04405, LGI35_17765, LGI35_28940; hexosaminidase: LGI35_17890, LGI35_19105, LGI35_27225, LGI35_32435, LGI35_37710.
  Uroporphyrinogen I <=> Coproporphyrinogen I. Uroporphyrinogen I <=> Coproporphyrinogen I + 4 CO2 (R04972, EC 4.1.1.37). Catalysed by uroporphyrinogen decarboxylase: hemE.
  Protoporphyrin <=> Magnesium protoporphyrin. ATP + Protoporphyrin + Magnesium cation + H2O <=> ADP + Orthophosphate + Magnesium protoporphyrin + 2 H+ (R03877, EC 6.6.1.1). Catalysed by magnesium chelatase subunit D: LGI35_12885.
  Heme <=> Heme O. Heme + H2O + trans,trans-Farnesyl diphosphate <=> Heme O + Diphosphate (R07411, EC 2.5.1.141). Catalysed by heme o synthase: LGI35_13310.
  Heme O <=> Heme A. Heme O + H2O + 2 Acceptor <=> Heme A + 2 Reduced acceptor (R07412, EC 1.17.99.9). Catalysed by heme a synthase: LGI35_13295.
  Heme <=> Biliverdin. Heme + 6 Reduced ferredoxin + 3 Oxygen + 6 H+ <=> Biliverdin + Fe2+ + CO + 6 Oxidized ferredoxin + 3 H2O (R11579, EC 1.14.15.20). Catalysed by heme oxygenase (biliverdin-producing, ferredoxin): LGI35_15260.
  Hydroxyproline <=> L-1-Pyrroline-3-hydroxy-5-carboxylate. Hydroxyproline + NAD+ <=> L-1-Pyrroline-3-hydroxy-5-carboxylate + NADH + H+ (R03291, EC 1.5.1.2). Catalysed by pyrroline-5-carboxylate reductase: proC.
  Hydroxyproline <=> L-1-Pyrroline-3-hydroxy-5-carboxylate. Hydroxyproline + NADP+ <=> L-1-Pyrroline-3-hydroxy-5-carboxylate + NADPH + H+ (R03293, EC 1.5.1.2). Catalysed by pyrroline-5-carboxylate reductase: proC.
  L-Proline <=> D-Proline (R01255, EC 5.1.1.4). Catalysed by proline racemase: LGI35_37215.
  alpha-D-Ribose 1-phosphate <=> D-Ribose 5-phosphate (R01057, EC 5.4.2.2, 5.4.2.7). Catalysed by phosphoglucomutase: pgm; phosphopentomutase: LGI35_30695.
  UMP <=> UTP. UTP + H2O <=> UMP + Diphosphate (R00662, EC 3.6.1.-). Catalysed by nucleoside triphosphate pyrophosphatase: LGI35_27570.
  UMP <=> Uridine. UMP + H2O <=> Uridine + Orthophosphate (R00963, EC 3.1.3.5). Catalysed by 5'-nucleotidase: LGI35_22025; 5'-nucleotidase: LGI35_18610; 5'/3'-nucleotidase: LGI35_37125.
  UMP <=> Uracil. UMP + Diphosphate <=> Uracil + 5-Phospho-alpha-D-ribose 1-diphosphate (R00966, EC 2.4.2.9). Catalysed by uracil phosphoribosyltransferase: upp (LGI35_22570); pyrimidine operon attenuation protein / uracil phosphoribosyltransferase: pyrR (LGI35_10580).
  UMP <=> Uridine. UTP + Uridine <=> UDP + UMP (R00967). Catalysed by uridine kinase: LGI35_27500.
  UMP <=> Uridine. GTP + Uridine <=> GDP + UMP (R00968, EC 2.7.1.48). Catalysed by uridine kinase: LGI35_27500.
  UMP <=> Uridine. ITP + Uridine <=> IDP + UMP (R00970). Catalysed by uridine kinase: LGI35_27500.
  UMP <=> Uridine. dGTP + Uridine <=> dGDP + UMP (R01880). Catalysed by uridine kinase: LGI35_27500.
  UMP <=> Uridine. dTTP + Uridine <=> dTDP + UMP (R02097). Catalysed by uridine kinase: LGI35_27500.
  UMP <=> Uridine. dCTP + Uridine <=> dCDP + UMP (R02327). Catalysed by uridine kinase: LGI35_27500.
  UMP <=> Uridine. dUTP + Uridine <=> dUDP + UMP (R02332). Catalysed by uridine kinase: LGI35_27500.
  Thiamin diphosphate <=> Thiamin monophosphate. Thiamin diphosphate + H2O <=> Thiamin monophosphate + Orthophosphate (R00615, EC 3.6.1.-). Catalysed by ribosome biogenesis GTPase / thiamine phosphate phosphatase: rsgA.
  Thiamin diphosphate <=> Thiamin triphosphate. Thiamin diphosphate + ADP <=> Thiamin triphosphate + AMP (R11319, EC 2.7.4.3). Catalysed by adenylate kinase: LGI35_26515.
  1-Phosphatidyl-D-myo-inositol <=> Inositol 1-phosphate. 1-Phosphatidyl-D-myo-inositol + H2O <=> Inositol 1-phosphate + 1,2-Diacyl-sn-glycerol (R03332, EC 3.1.4.3). Catalysed by phospholipase C: LGI35_06360, LGI35_16950, LGI35_35130.
  Inositol 1-phosphate <=> myo-Inositol. Inositol 1-phosphate + H2O <=> myo-Inositol + Orthophosphate (R01185, EC 3.1.3.25). Catalysed by myo-inositol-1(or 4)-monophosphatase: LGI35_06140, LGI35_32255.
  myo-Inositol <=> 2,4,6/3,5-Pentahydroxycyclohexanone. myo-Inositol + NAD+ <=> 2,4,6/3,5-Pentahydroxycyclohexanone + NADH + H+ (R01183, EC 1.1.1.18). Catalysed by myo-inositol 2-dehydrogenase / D-chiro-inositol 1-dehydrogenase: LGI35_34110.
  2,4,6/3,5-Pentahydroxycyclohexanone <=> 3D-3,5/4-Trihydroxycyclohexane-1,2-dione. 2,4,6/3,5-Pentahydroxycyclohexanone <=> 3D-3,5/4-Trihydroxycyclohexane-1,2-dione + H2O (R02782, EC 4.2.1.44). Catalysed by inosose dehydratase: LGI35_00405, LGI35_17645.
  3D-3,5/4-Trihydroxycyclohexane-1,2-dione <=> 5-Deoxy-D-glucuronate. 3D-3,5/4-Trihydroxycyclohexane-1,2-dione + H2O <=> 5-Deoxy-D-glucuronate (R08603, EC 3.7.1.22). Catalysed by 3D-(3,5/4)-trihydroxycyclohexane-1,2-dione acylhydrolase (decyclizing): iolD (LGI35_17625).
  5-Deoxy-D-glucuronate <=> 2-Deoxy-5-keto-D-gluconic acid (R08503, EC 5.3.1.30). Catalysed by 5-deoxy-glucuronate isomerase: iolB (LGI35_17630).
  1-Phosphatidyl-D-myo-inositol <=> Phosphatidyl-myo-inositol monomannoside. GDP-D-mannose + 1-Phosphatidyl-D-myo-inositol <=> GDP + Phosphatidyl-myo-inositol monomannoside (R12038, EC 2.4.1.345). Catalysed by phosphatidyl-myo-inositol alpha-mannosyltransferase: LGI35_10755.
  Phosphatidyl-myo-inositol monomannoside <=> Triacylated phosphatidyl-myo-inositol monomannoside. Acyl-CoA + Phosphatidyl-myo-inositol monomannoside <=> CoA + Triacylated phosphatidyl-myo-inositol monomannoside (R12039, EC 2.3.1.265). Catalysed by phosphatidylinositol dimannoside acyltransferase: LGI35_10760.
  Triacylated phosphatidyl-myo-inositol monomannoside <=> Triacylated phosphatidyl-myo-inositol dimannoside. GDP-D-mannose + Triacylated phosphatidyl-myo-inositol monomannoside <=> GDP + Triacylated phosphatidyl-myo-inositol dimannoside (R12041, EC 2.4.1.346). Catalysed by phosphatidyl-myo-inositol dimannoside synthase: LGI35_14590.
  Phosphatidyl-myo-inositol monomannoside <=> Phosphatidyl-myo-inositol dimannoside. GDP-D-mannose + Phosphatidyl-myo-inositol monomannoside <=> GDP + Phosphatidyl-myo-inositol dimannoside (R12040, EC 2.4.1.346). Catalysed by phosphatidyl-myo-inositol dimannoside synthase: LGI35_14590.
  Phosphatidyl-myo-inositol dimannoside <=> Triacylated phosphatidyl-myo-inositol dimannoside. Acyl-CoA + Phosphatidyl-myo-inositol dimannoside <=> CoA + Triacylated phosphatidyl-myo-inositol dimannoside (R12042, EC 2.3.1.265). Catalysed by phosphatidylinositol dimannoside acyltransferase: LGI35_10760.
  Menaquinone <=> Menaquinol. Menaquinone + H+ + NADH <=> Menaquinol + NAD+ (R02964, EC 1.6.5.2). Catalysed by NAD(P)H dehydrogenase (quinone): LGI35_26010.
  4-Hydroxybenzoate <=> 4-Hydroxybenzaldehyde. 4-Hydroxybenzaldehyde + NAD+ + H2O <=> 4-Hydroxybenzoate + NADH + H+ (R01293, EC 1.2.1.28). Catalysed by benzaldehyde dehydrogenase (NAD): LGI35_37990.
  4-Hydroxybenzoate <=> 3,4-Dihydroxybenzoate. 4-Hydroxybenzoate + Oxygen + NADPH + H+ <=> 3,4-Dihydroxybenzoate + NADP+ + H2O (R01298, EC 1.14.13.2). Catalysed by p-hydroxybenzoate 3-monooxygenase: LGI35_05015, LGI35_19915.
  2-Polyprenyl-6-methoxy-1,4-benzoquinone <=> 2-Polyprenyl-3-methyl-6-methoxy-1,4-benzoquinone. 2-Polyprenyl-6-methoxy-1,4-benzoquinone + S-Adenosyl-L-methionine <=> 2-Polyprenyl-3-methyl-6-methoxy-1,4-benzoquinone + S-Adenosyl-L-homocysteine (R08774). Catalysed by demethylmenaquinone methyltransferase / 2-methoxy-6-polyprenyl-1,4-benzoquinol methylase: LGI35_25830.
  Links Ubiquinol and Ubiquinone. 2 Ubiquinol + Oxygen + 4 H+ <=> 2 Ubiquinone + 2 H2O + 4 H+ (R11325, EC 7.1.1.7). Catalysed by cytochrome bd ubiquinol oxidase subunit I: LGI35_22960, LGI35_33265, LGI35_41020; cytochrome bd ubiquinol oxidase subunit II: cydB (LGI35_22955), LGI35_33270, cydB (LGI35_41015).
  L-Homocysteine <=> L-Methionine. S-Methyl-L-methionine + L-Homocysteine <=> 2 L-Methionine (R11063, EC 2.1.1.10). Catalysed by homocysteine S-methyltransferase: mmuM (LGI35_33505).
  meso-2,6-Diaminoheptanedioate <=> UDP-N-acetylmuramoyl-L-alanyl-gamma-D-glutamyl-meso-2,6-diaminopimelate. ATP + UDP-N-acetylmuramoyl-L-alanyl-D-glutamate + meso-2,6-Diaminoheptanedioate <=> ADP + Orthophosphate + UDP-N-acetylmuramoyl-L-alanyl-gamma-D-glutamyl-meso-2,6-diaminopimelate (R02788, EC 6.3.2.13). Catalysed by UDP-N-acetylmuramoyl-L-alanyl-D-glutamate--2,6-diaminopimelate ligase: LGI35_05840, LGI35_14350.
  UDP-N-acetylmuramoyl-L-alanyl-gamma-D-glutamyl-meso-2,6-diaminopimelate <=> UDP-N-acetylmuramoyl-L-alanyl-D-glutamyl-6-carboxy-L-lysyl-D-alanyl-D-alanine. ATP + UDP-N-acetylmuramoyl-L-alanyl-gamma-D-glutamyl-meso-2,6-diaminopimelate + D-Alanyl-D-alanine <=> ADP + Orthophosphate + UDP-N-acetylmuramoyl-L-alanyl-D-glutamyl-6-carboxy-L-lysyl-D-alanyl-D-alanine (R04617, EC 6.3.2.10). Catalysed by UDP-N-acetylmuramoyl-tripeptide--D-alanyl-D-alanine ligase: LGI35_14345.
  UDP-N-acetylmuramoyl-L-alanyl-D-glutamyl-6-carboxy-L-lysyl-D-alanyl-D-alanine <=> Undecaprenyl-diphospho-N-acetylmuramoyl-L-alanyl-D-glutamyl-meso-2,6-diaminopimeloyl-D-alanyl-D-alanine. UDP-N-acetylmuramoyl-L-alanyl-D-glutamyl-6-carboxy-L-lysyl-D-alanyl-D-alanine + di-trans,poly-cis-Undecaprenyl phosphate <=> UMP + Undecaprenyl-diphospho-N-acetylmuramoyl-L-alanyl-D-glutamyl-meso-2,6-diaminopimeloyl-D-alanyl-D-alanine (R05630, EC 2.7.8.13). Catalysed by phospho-N-acetylmuramoyl-pentapeptide-transferase: mraY (LGI35_14340).
  Undecaprenyl-diphospho-N-acetylmuramoyl-L-alanyl-D-glutamyl-meso-2,6-diaminopimeloyl-D-alanyl-D-alanine <=> Undecaprenyl-diphospho-N-acetylmuramoyl-(N-acetylglucosamine)-L-alanyl-D-glutamyl-meso-2,6-diaminopimeloyl-D-alanyl-D-alanine. Undecaprenyl-diphospho-N-acetylmuramoyl-L-alanyl-D-glutamyl-meso-2,6-diaminopimeloyl-D-alanyl-D-alanine + UDP-N-acetyl-alpha-D-glucosamine <=> Undecaprenyl-diphospho-N-acetylmuramoyl-(N-acetylglucosamine)-L-alanyl-D-glutamyl-meso-2,6-diaminopimeloyl-D-alanyl-D-alanine + UDP (R05032, EC 2.4.1.227). Catalysed by UDP-N-acetylglucosamine--N-acetylmuramyl-(pentapeptide) pyrophosphoryl-undecaprenol N-acetylglucosamine transferase: LGI35_01700, LGI35_05385, murG (LGI35_14325).
  Sucrose <=> D-Glucose + D-Fructose. Sucrose + H2O <=> D-Fructose + D-Glucose (R00801, EC 3.2.1.20, 3.2.1.26). Catalysed by alpha-glucosidase: LGI35_04515, LGI35_07585, LGI35_10060, LGI35_15040; beta-fructofuranosidase: LGI35_13415, LGI35_38720.
  UDP-glucose <=> alpha,alpha'-Trehalose 6-phosphate. UDP-glucose + alpha-D-Glucose 6-phosphate <=> UDP + alpha,alpha'-Trehalose 6-phosphate (R02737, EC 2.4.1.15). Catalysed by trehalose 6-phosphate synthase: LGI35_21465.
  alpha,alpha'-Trehalose 6-phosphate <=> alpha,alpha-Trehalose. alpha,alpha'-Trehalose 6-phosphate + H2O <=> alpha,alpha-Trehalose + Orthophosphate (R02778, EC 3.1.3.12). Catalysed by trehalose 6-phosphate phosphatase: otsB (LGI35_21470).
  Cellulose <=> Cellobiose. Cellulose + H2O <=> Cellulose + Cellobiose (R02886, EC 3.2.1.91). Catalysed by cellulose 1,4-beta-cellobiosidase: LGI35_02830.
  Cellobiose <=> D-Glucose. Cellobiose + H2O <=> 2 D-Glucose (R00306, EC 3.2.1.21). Catalysed by beta-glucosidase: LGI35_03440, LGI35_04390, LGI35_11795, LGI35_16015, LGI35_30350, LGI35_32455, LGI35_37120; beta-glucosidase: LGI35_06455, LGI35_16620, LGI35_18365, LGI35_32440, LGI35_41775.
  Cellulose <=> Cellodextrin. Cellulose + H2O <=> Cellulose + Cellodextrin (R11307, EC 3.2.1.4). Catalysed by endoglucanase: LGI35_10440, LGI35_18595.
  Cellodextrin <=> Cellobiose. Cellodextrin + (n-2) H2O <=> (n-2) D-Glucose + Cellobiose (R02887, EC 3.2.1.21). Catalysed by beta-glucosidase: LGI35_03440, LGI35_04390, LGI35_11795, LGI35_16015, LGI35_30350, LGI35_32455, LGI35_37120; beta-glucosidase: LGI35_06455, LGI35_16620, LGI35_18365, LGI35_32440, LGI35_41775.
  Cellodextrin <=> Cellobiose (R11308, EC 3.2.1.4, 3.2.1.91). Catalysed by endoglucanase: LGI35_10440, LGI35_18595; cellulose 1,4-beta-cellobiosidase: LGI35_02830.
  beta-D-Glucoside <=> D-Glucose. beta-D-Glucoside + H2O <=> D-Glucose + ROH (R03527, EC 3.2.1.21). Catalysed by beta-glucosidase: LGI35_03440, LGI35_04390, LGI35_11795, LGI35_16015, LGI35_30350, LGI35_32455, LGI35_37120; beta-glucosidase: LGI35_06455, LGI35_16620, LGI35_18365, LGI35_32440, LGI35_41775.
  D-Glucuronolactone <=> D-Glucarate. D-Glucuronolactone + NAD+ + 2 H2O <=> D-Glucarate + NADH + H+ (R02957, EC 1.2.1.3). Catalysed by aldehyde dehydrogenase (NAD+): LGI35_00225, LGI35_03800, LGI35_07265, LGI35_11995, LGI35_15600, LGI35_24960, LGI35_27515, LGI35_39815.
  D-Glucarate <=> 5-Dehydro-4-deoxy-D-glucarate. D-Glucarate <=> 5-Dehydro-4-deoxy-D-glucarate + H2O (R02752, EC 4.2.1.40). Catalysed by glucarate dehydratase: LGI35_02955, gudD (LGI35_40535).
  5-Dehydro-4-deoxy-D-glucarate <=> 2,5-Dioxopentanoate. 5-Dehydro-4-deoxy-D-glucarate <=> 2,5-Dioxopentanoate + H2O + CO2 (R02279, EC 4.2.1.41). Catalysed by 5-dehydro-4-deoxyglucarate dehydratase: LGI35_13070, kdgD (LGI35_40505), LGI35_40525.
  D-Glucarate <=> 2-Dehydro-3-deoxy-D-glucarate. D-Glucarate <=> 2-Dehydro-3-deoxy-D-glucarate + H2O (R08056, EC 4.2.1.40). Catalysed by glucarate dehydratase: LGI35_02955, gudD.
  L-Xylulose <=> L-Xylulose 1-phosphate. ATP + L-Xylulose <=> ADP + L-Xylulose 1-phosphate (R01902, EC 2.7.1.5). Catalysed by rhamnulokinase: LGI35_38180.
  L-Arabinonate <=> 2-Dehydro-3-deoxy-L-arabinonate. L-Arabinonate <=> 2-Dehydro-3-deoxy-L-arabinonate + H2O (R02522, EC 4.2.1.25). Catalysed by L-arabonate dehydrase: LGI35_39835.
  O-Succinyl-L-homoserine <=> 2-Oxobutanoate. O-Succinyl-L-homoserine + H2O <=> 2-Oxobutanoate + Succinate + Ammonia (R00999, EC 2.5.1.48). Catalysed by cystathionine gamma-synthase: LGI35_27685.
  O-Succinyl-L-homoserine <=> L-Homocysteine. O-Succinyl-L-homoserine + Hydrogen sulfide <=> L-Homocysteine + Succinate (R01288, EC 2.5.1.48). Catalysed by cystathionine gamma-synthase: LGI35_27685.
  Indole-3-acetaldehyde <=> Indole-3-acetate. Indole-3-acetaldehyde + NAD+ + H2O <=> Indole-3-acetate + NADH + H+ (R02678, EC 1.2.1.3). Catalysed by aldehyde dehydrogenase (NAD+): LGI35_00225, LGI35_03800, LGI35_07265, LGI35_11995, LGI35_15600, LGI35_24960, LGI35_27515, LGI35_39815.
  (Indol-3-yl)acetamide <=> Indole-3-acetate. (Indol-3-yl)acetamide + H2O <=> Indole-3-acetate + Ammonia (R03096, EC 3.5.1.4). Catalysed by amidase: LGI35_04010, LGI35_28175, LGI35_33600, LGI35_37980, LGI35_38785.
  (Indol-3-yl)acetamide <=> 3-Indoleacetonitrile. (Indol-3-yl)acetamide <=> 3-Indoleacetonitrile + H2O (R04020, EC 4.2.1.84). Catalysed by nitrile hydratase subunit alpha: nthA (LGI35_18970).
  3-Oxoadipate <=> 2-Maleylacetate. 3-Oxoadipate + NAD+ <=> 2-Maleylacetate + NADH + H+ (R02988, EC 1.3.1.32). Catalysed by maleylacetate reductase: LGI35_04560.
  3-Oxoadipate <=> 2-Maleylacetate. 3-Oxoadipate + NADP+ <=> 2-Maleylacetate + NADPH + H+ (R02989, EC 1.3.1.32). Catalysed by maleylacetate reductase: LGI35_04560.
  L-Formylkynurenine <=> Formylanthranilate. L-Formylkynurenine + H2O <=> Formylanthranilate + L-Alanine (R03936, EC 3.7.1.3). Catalysed by kynureninase: kynU.
  Anthranilate <=> L-Kynurenine. L-Kynurenine + H2O <=> Anthranilate + L-Alanine (R00987, EC 3.7.1.3). Catalysed by kynureninase: kynU.
  2-Aminophenol <=> 2-Aminophenoxazin-3-one. 4 2-Aminophenol + 3 Oxygen <=> 2 2-Aminophenoxazin-3-one + 6 H2O (R00074, EC 1.10.3.4). Catalysed by o-aminophenol oxidase: LGI35_33140.
  3-Hydroxyanthranilate <=> Cinnavalininate. 2 3-Hydroxyanthranilate + 4 Oxygen <=> Cinnavalininate + 2 Superoxide + 2 Hydrogen peroxide + 2 H+ (R02670, EC 1.11.1.21, 1.11.1.6). Catalysed by catalase: LGI35_28795, LGI35_33825, LGI35_42530; catalase-peroxidase: katG.
  Nicotinate D-ribonucleotide <=> Nicotinate. Nicotinate D-ribonucleotide + Diphosphate + ADP + Orthophosphate <=> Nicotinate + 5-Phospho-alpha-D-ribose 1-diphosphate + ATP + H2O + H+ (R01724, EC 6.3.4.21). Catalysed by nicotinate phosphoribosyltransferase: LGI35_18920.
  Nicotinate <=> Nicotinamide. Nicotinamide + H2O <=> Nicotinate + Ammonia (R01268, EC 3.5.1.19). Catalysed by nicotinamidase/pyrazinamidase: LGI35_18925.
  Nicotinate D-ribonucleotide <=> Deamino-NAD+. Deamino-NAD+ + H2O <=> AMP + Nicotinate D-ribonucleotide (R03004, EC 3.6.1.22). Catalysed by NAD+ diphosphatase: nudC (LGI35_28655).
  Nicotinate D-ribonucleotide <=> Nicotinate D-ribonucleoside. Nicotinate D-ribonucleotide + H2O <=> Nicotinate D-ribonucleoside + Orthophosphate (R03346, EC 3.1.3.5). Catalysed by 5'-nucleotidase: LGI35_22025; 5'-nucleotidase: LGI35_18610; 5'/3'-nucleotidase: LGI35_37125.
  Nicotinate D-ribonucleoside <=> Nicotinate. Nicotinate D-ribonucleoside + Orthophosphate <=> Nicotinate + alpha-D-Ribose 1-phosphate + H+ (R02295, EC 2.4.2.1). Catalysed by purine-nucleoside phosphorylase: LGI35_27535.
  NAD+ <=> NADP+. ATP + NAD+ <=> ADP + NADP+ (R00104, EC 2.7.1.23). Catalysed by NAD+ kinase: LGI35_12455, LGI35_43985.
  NAD+ <=> Nicotinamide. NAD+ + Histone N6-acetyl-L-lysine + H2O <=> Nicotinamide + Histone-L-lysine + O-Acetyl-ADP-ribose + H+ (R10633, EC 2.3.1.286). Catalysed by NAD-dependent protein deacetylase/lipoamidase: LGI35_34380.
  NAD+ <=> Nicotinamide. NAD+ + Protein N6-acetyl-L-lysine + H2O <=> Nicotinamide + Protein lysine + O-Acetyl-ADP-ribose + H+ (R10634, EC 2.3.1.286). Catalysed by NAD-dependent protein deacetylase/lipoamidase: LGI35_34380.
  dGDP <=> dGTP. dGTP + Pyruvate <=> dGDP + Phosphoenolpyruvate (R01858, EC 2.7.1.40). Catalysed by pyruvate kinase: pyk.
  dGDP <=> dGMP. ATP + dGMP <=> ADP + dGDP (R02090, EC 2.7.4.8). Catalysed by guanylate kinase: gmk, LGI35_45740.
  dCDP <=> dCMP. ATP + dCMP <=> ADP + dCDP (R01665, EC 2.7.4.25). Catalysed by CMP/dCMP kinase: cmk.
  Links Enzyme N6-(lipoyl)lysine + 4-Methyl-2-oxopentanoate and [Dihydrolipoyllysine-residue (2-methylpropanoyl)transferase] S-(3-methylbutanoyl)dihydrolipoyllysine. 4-Methyl-2-oxopentanoate + Enzyme N6-(lipoyl)lysine <=> [Dihydrolipoyllysine-residue (2-methylpropanoyl)transferase] S-(3-methylbutanoyl)dihydrolipoyllysine + CO2 (R01702, EC 1.2.4.4). Catalysed by 2-oxoisovalerate dehydrogenase E1 component subunit alpha: pdhA; 2-oxoisovalerate dehydrogenase E1 component subunit beta: LGI35_23500, LGI35_23570.
  GDP-mannose <=> GDP-D-mannuronate. GDP-mannose + H2O + 2 NAD+ <=> GDP-D-mannuronate + 2 NADH + 2 H+ (R00880, EC 1.1.1.132). Catalysed by GDP-mannose 6-dehydrogenase: LGI35_03160.
  L-Alanine <=> Pyruvate. L-Alanine + NAD+ + H2O <=> Pyruvate + Ammonia + NADH + H+ (R00396, EC 1.4.1.1). Catalysed by alanine dehydrogenase: ald (LGI35_12405).
  L-Alanine <=> D-Alanine (R00401, EC 5.1.1.1). Catalysed by alanine racemase: alr (LGI35_26610).
  Formyl-CoA + Oxalate <=> Oxalyl-CoA + Formate. Formyl-CoA + Oxalate <=> Formate + Oxalyl-CoA (R07290, EC 2.8.3.16). Catalysed by formyl-CoA transferase: frc (LGI35_34895).
  L-Citrulline <=> L-Arginine. L-Arginine + H2O <=> L-Citrulline + Ammonia (R00552, EC 3.5.3.6). Catalysed by arginine deiminase: LGI35_08970, LGI35_32680.
  N(omega)-Hydroxyarginine <=> Nitric oxide. 2 N(omega)-Hydroxyarginine + Reduced flavodoxin + 2 Oxygen <=> 2 L-Citrulline + 2 Nitric oxide + Oxidized flavodoxin + 2 H2O (R11713, EC 1.14.14.47). Catalysed by nitric-oxide synthase, bacterial: LGI35_08900.
  4-Guanidinobutanamide <=> 4-Guanidinobutanoate. 4-Guanidinobutanamide + H2O <=> 4-Guanidinobutanoate + Ammonia (R03180, EC 3.5.1.4). Catalysed by amidase: LGI35_04010, LGI35_28175, LGI35_33600, LGI35_37980, LGI35_38785.
  D-Arginine <=> 5-Guanidino-2-oxopentanoate. D-Arginine + H2O + Oxygen <=> 5-Guanidino-2-oxopentanoate + Ammonia + Hydrogen peroxide (R02923, EC 1.4.3.3). Catalysed by D-amino-acid oxidase: LGI35_35390.
  L-Arginine <=> N(omega)-Hydroxyarginine. 2 L-Arginine + 2 Reduced flavodoxin + 2 Oxygen <=> 2 N(omega)-Hydroxyarginine + 2 Oxidized flavodoxin + 2 H2O (R11712, EC 1.14.14.47). Catalysed by nitric-oxide synthase, bacterial: LGI35_08900.
  L-Citrulline <=> L-Arginine. 2 L-Arginine + 3 Reduced flavodoxin + 4 Oxygen <=> 2 L-Citrulline + 2 Nitric oxide + 3 Oxidized flavodoxin + 4 H2O (R11711, EC 1.14.14.47). Catalysed by nitric-oxide synthase, bacterial: LGI35_08900.
  Indole <=> L-Tryptophan. L-Serine + Indole <=> L-Tryptophan + H2O (R00674, EC 4.2.1.20). Catalysed by tryptophan synthase alpha chain: trpA; tryptophan synthase beta chain: trpB.
  3-Dehydroshikimate <=> Shikimate. Shikimate + NAD+ <=> 3-Dehydroshikimate + NADH + H+ (R06847, EC 1.1.1.24). Catalysed by quinate/shikimate dehydrogenase (NAD+): LGI35_33740.
  Pyridoxal phosphate <=> Pyridoxamine phosphate. Pyridoxamine phosphate + H2O + Oxygen <=> Pyridoxal phosphate + Ammonia + Hydrogen peroxide (R00277, EC 1.4.3.5). Catalysed by pyridoxamine 5'-phosphate oxidase: LGI35_20930, pdxH.
  D-Gluconic acid <=> D-Glucono-1,5-lactone. D-Glucono-1,5-lactone + H2O <=> D-Gluconic acid (R01519, EC 3.1.1.17). Catalysed by gluconolactonase: LGI35_27190.
  D-Glucono-1,5-lactone <=> beta-D-Glucose. beta-D-Glucose + NAD+ <=> D-Glucono-1,5-lactone + NADH + H+ (R01520, EC 1.1.1.47). Catalysed by glucose 1-dehydrogenase: LGI35_33255.
  D-Glucono-1,5-lactone <=> beta-D-Glucose. beta-D-Glucose + NADP+ <=> D-Glucono-1,5-lactone + NADPH + H+ (R01521, EC 1.1.1.47). Catalysed by glucose 1-dehydrogenase: LGI35_33255.
  D-Gluconic acid <=> 6-Phospho-D-gluconate. ATP + D-Gluconic acid <=> ADP + 6-Phospho-D-gluconate (R01737, EC 2.7.1.12). Catalysed by gluconokinase: LGI35_11810.
  O-Phospho-L-serine <=> L-Cysteine. O-Phospho-L-serine + Hydrogen sulfide <=> L-Cysteine + Orthophosphate (R07274, EC 2.5.1.47). Catalysed by cysteine synthase: LGI35_08400.
  Tryptamine <=> Indole-3-acetaldehyde. Tryptamine + H2O + Oxygen <=> Indole-3-acetaldehyde + Ammonia + Hydrogen peroxide (R02173, EC 1.4.3.4). Catalysed by monoamine oxidase: LGI35_06340.
  Androstenedione <=> Androsta-1,4-diene-3,17-dione. Androstenedione + Acceptor <=> Androsta-1,4-diene-3,17-dione + Reduced acceptor (R09884, EC 1.3.99.4). Catalysed by 3-oxosteroid 1-dehydrogenase: LGI35_13825.
  Androsta-1,4-diene-3,17-dione <=> 9alpha-Hydroxyandrosta-1,4-diene-3,17-dione. Androsta-1,4-diene-3,17-dione + 2 Reduced ferredoxin + 2 H+ + Oxygen <=> 9alpha-Hydroxyandrosta-1,4-diene-3,17-dione + 2 Oxidized ferredoxin + H2O (R09860, EC 1.14.15.30). Catalysed by 3-ketosteroid 9alpha-monooxygenase subunit A: LGI35_13870; 3-ketosteroid 9alpha-monooxygenase subunit B: LGI35_13860.
  3-Hydroxy-9,10-secoandrosta-1,3,5(10)-triene-9,17-dione <=> 3,4-Dihydroxy-9,10-secoandrosta-1,3,5(10)-triene-9,17-dione. 3-Hydroxy-9,10-secoandrosta-1,3,5(10)-triene-9,17-dione + Reduced FMN + Oxygen <=> 3,4-Dihydroxy-9,10-secoandrosta-1,3,5(10)-triene-9,17-dione + FMN + H2O (R09819, EC 1.14.14.12). Catalysed by 3-hydroxy-9,10-secoandrosta-1,3,5(10)-triene-9,17-dione monooxygenase: LGI35_13845; 3-hydroxy-9,10-secoandrosta-1,3,5(10)-triene-9,17-dione monooxygenase reductase component: LGI35_13830.
  3,4-Dihydroxy-9,10-secoandrosta-1,3,5(10)-triene-9,17-dione <=> 3-Hydroxy-5,9,17-trioxo-4,5:9,10-disecoandrosta-1(10),2-dien-4-oate. 3,4-Dihydroxy-9,10-secoandrosta-1,3,5(10)-triene-9,17-dione + Oxygen <=> 3-Hydroxy-5,9,17-trioxo-4,5:9,10-disecoandrosta-1(10),2-dien-4-oate (R04597, EC 1.13.11.25). Catalysed by 3,4-dihydroxy-9,10-secoandrosta-1,3,5(10)-triene-9,17-dione 4,5-dioxygenase: LGI35_13835.
  3-Hydroxy-5,9,17-trioxo-4,5:9,10-disecoandrosta-1(10),2-dien-4-oate <=> 3-[(3aS,4S,7aS)-7a-Methyl-1,5-dioxo-octahydro-1H-inden-4-yl]propanoate. 3-Hydroxy-5,9,17-trioxo-4,5:9,10-disecoandrosta-1(10),2-dien-4-oate + H2O <=> 3-[(3aS,4S,7aS)-7a-Methyl-1,5-dioxo-octahydro-1H-inden-4-yl]propanoate + (2Z,4Z)-2-Hydroxyhexa-2,4-dienoate (R09883, EC 3.7.1.17). Catalysed by 4,5:9,10-diseco-3-hydroxy-5,9,17-trioxoandrosta-1(10),2-diene-4-oate hydrolase: LGI35_13840.
  3-[(3aS,4S,7aS)-7a-Methyl-1,5-dioxo-octahydro-1H-inden-4-yl]propanoate <=> 3-[(3aS,4S,7aS)-7a-Methyl-1,5-dioxo-octahydro-1H-inden-4-yl]propanoyl-CoA. ATP + 3-[(3aS,4S,7aS)-7a-Methyl-1,5-dioxo-octahydro-1H-inden-4-yl]propanoate + CoA <=> AMP + Diphosphate + 3-[(3aS,4S,7aS)-7a-Methyl-1,5-dioxo-octahydro-1H-inden-4-yl]propanoyl-CoA (R10769, EC 6.2.1.41). Catalysed by HIP---CoA ligase: LGI35_13980, LGI35_20860.
  Thymine <=> Thymidine. Thymidine + Orthophosphate <=> Thymine + 2-Deoxy-D-ribose 1-phosphate (R01570, EC 2.4.2.4). Catalysed by thymidine phosphorylase: LGI35_27425.
  Thymidine <=> dTMP. ATP + Thymidine <=> ADP + dTMP (R01567, EC 2.7.1.21). Catalysed by thymidine kinase: LGI35_32215.
  dTTP <=> dTMP. dTTP + H2O <=> dTMP + Diphosphate (R11323, EC 3.6.1.-). Catalysed by nucleoside triphosphate pyrophosphatase: LGI35_27570.
  Thymidine <=> dTMP. dTMP + H2O <=> Thymidine + Orthophosphate (R01569, EC 3.1.3.5). Catalysed by 5'-nucleotidase: LGI35_22025; 5'-nucleotidase: LGI35_18610; 5'/3'-nucleotidase: LGI35_37125.
  7,8-Diaminononanoate <=> 8-Amino-7-(carboxyamino)nonanoate. 7,8-Diaminononanoate + CO2 <=> 8-Amino-7-(carboxyamino)nonanoate (R12933, EC 6.3.3.3). Catalysed by dethiobiotin synthetase: bioD.
  3-Hydroxypimeloyl-CoA <=> 3-Oxopimeloyl-CoA. 3-Hydroxypimeloyl-CoA + NAD+ <=> 3-Oxopimeloyl-CoA + NADH + H+ (R05305, EC 1.1.1.35). Catalysed by 3-hydroxyacyl-CoA dehydrogenase / enoyl-CoA hydratase / 3-hydroxybutyryl-CoA epimerase: LGI35_35340.
  3-Oxopimeloyl-CoA <=> Glutaryl-CoA. 3-Oxopimeloyl-CoA + CoA <=> Glutaryl-CoA + Acetyl-CoA (R05586, EC 2.3.1.16). Catalysed by acetyl-CoA acyltransferase: LGI35_09780, LGI35_15480, LGI35_32870, LGI35_39750, LGI35_39805.
  Biotin <=> Biotinyl-5'-AMP. ATP + Biotin <=> Diphosphate + Biotinyl-5'-AMP (R01074, EC 6.3.4.15). Catalysed by BirA family transcriptional regulator, biotin operon repressor / biotin---[acetyl-CoA-carboxylase] ligase: LGI35_27585.
  Biotinyl-5'-AMP <=> Holo-[carboxylase]. Biotinyl-5'-AMP + Apo-[carboxylase] <=> AMP + Holo-[carboxylase] (R05145, EC 6.3.4.15). Catalysed by BirA family transcriptional regulator, biotin operon repressor / biotin---[acetyl-CoA-carboxylase] ligase: LGI35_27585.
  (S)-Allantoin <=> (R)(-)-Allantoin (R03925, EC 5.1.99.3). Catalysed by allantoin racemase: LGI35_41160.
  Urea <=> Urea-1-carboxylate. ATP + Urea + HCO3- <=> ADP + Orthophosphate + Urea-1-carboxylate (R00774, EC 6.3.4.6). Catalysed by urea/guanidine carboxylase: uca (LGI35_04100).

This pathway is Metabolic pathways - Streptomyces longhuiensis.
KEGG pathway slon01100
